Rubisco shunt in an organism or community that the file does not name
Subsystem of Clostridium_sp_M62 (aitorres2/Analysis-of-Metabolic-Interactions-in-a-Synthetic-Consortium-Including-Butyrogenic-Gut-Microbes), a genome-scale metabolic model of an organism or community that the file does not name. It holds 25 reactions and 6 genes.

1. 2-phospho-D-glycerate hydro-lyase (phosphoenolpyruvate-forming) (rxn00459_c0), EC 4.2.1.11
   2-Phospho-D-glycerate <-> H2O + Phosphoenolpyruvate  (cytosol)
   Genes: contig_7_3044_1785

2. ATP:pyruvate 2-O-phosphotransferase (rxn00148_c0), EC 2.7.1.40
   H+ + ADP + Phosphoenolpyruvate -> Pyruvate + ATP  (cytosol)
   Genes: contig_13_45896_44553

3. GTP:pyruvate 2-O-phosphotransferase (rxn00304_c0), EC 2.7.1.40
   H+ + Phosphoenolpyruvate + GDP -> Pyruvate + GTP  (cytosol)
   Genes: contig_13_45896_44553

4. CTP:pyruvate 2-O-phosphotransferase (rxn00411_c0), EC 2.7.1.40
   H+ + Phosphoenolpyruvate + CDP -> Pyruvate + CTP  (cytosol)
   Genes: contig_13_45896_44553

5. UTP:pyruvate 2-O-phosphotransferase (rxn00460_c0), EC 2.7.1.40
   H+ + UDP + Phosphoenolpyruvate -> Pyruvate + UTP  (cytosol)
   Genes: contig_13_45896_44553

6. ITP:pyruvate 2-O-phosphotransferase (rxn00517_c0), EC 2.7.1.40
   H+ + Phosphoenolpyruvate + IDP -> Pyruvate + ITP  (cytosol)
   Genes: contig_13_45896_44553

7. dATP:pyruvate 2-O-phosphotransferase (rxn00840_c0), EC 2.7.1.40
   H+ + Phosphoenolpyruvate + dADP -> Pyruvate + dATP  (cytosol)
   Genes: contig_13_45896_44553

8. dGTP:pyruvate 2-O-phosphotransferase (rxn01354_c0), EC 2.7.1.40
   H+ + Phosphoenolpyruvate + dGDP -> Pyruvate + dGTP  (cytosol)
   Genes: contig_13_45896_44553

9. NTP:pyruvate O2-phosphotransferase (rxn01667_c0), EC 2.7.1.40
   H+ + Phosphoenolpyruvate + NDP -> Pyruvate + NTP  (cytosol)
   Genes: contig_13_45896_44553

10. 2-Phospho-D-glycerate 2,3-phosphomutase (rxn01106_c0), EC 5.4.2.12
   2-Phospho-D-glycerate <-> 3-Phosphoglycerate  (cytosol)
   Genes: contig_13_17809_16277

11. 3-Phospho-D-erythronate hydro-lyase (rxn02936_c0), EC 4.2.1.11
   3-Phospho-D-erythronate <-> H2O + Phosphoenol-4-deoxy-3-tetrulosonate  (cytosol)
   Genes: contig_7_3044_1785

12. Ribulose Phosphate 3 Epimerase (rxn33862_c0), EC 5.1.3.1
   L-ribulose-5-phosphate <-> L-Xylulose 5-phosphate  (cytosol)
   Genes: contig_4_102684_102082

13. D-ribose-5-phosphate aldose-ketose-isomerase (rxn00777_c0), EC 5.3.1.6
   ribose-5-phosphate <-> D-Ribulose5-phosphate  (cytosol)

14. D-Ribulose-5-phosphate 3-epimerase (rxn01116_c0), EC 5.1.3.1
   D-Ribulose5-phosphate <-> D-Xylulose5-phosphate  (cytosol)
   Genes: contig_4_102684_102082

15. D-Fructose 6-phosphate:D-glyceraldehyde-3-phosphate glycolaldehyde transferase (rxn00785_c0), EC 2.2.1.1
   D-fructose-6-phosphate + Glyceraldehyde3-phosphate <-> D-Xylulose5-phosphate + D-Erythrose4-phosphate  (cytosol)
   Genes: contig_16_200785_198806

16. Sedoheptulose-7-phosphate:D-glyceraldehyde-3-phosphate glycolaldehyde transferase (rxn01200_c0), EC 2.2.1.1
   Glyceraldehyde3-phosphate + Sedoheptulose7-phosphate <-> ribose-5-phosphate + D-Xylulose5-phosphate  (cytosol)
   Genes: contig_16_200785_198806

17. sedoheptulose-7-phosphate:D-glyceraldehyde-3-phosphate glycolaldehydetransferase (rxn04443_c0), EC 2.2.1.1
   ribose-5-phosphate + Aminofructose 6-phosphate <-> Sedoheptulose7-phosphate + Iminoerythrose 4-phosphate  (cytosol)
   Genes: contig_16_200785_198806

18. sedoheptulose-7-phosphate:D-glyceraldehyde-3-phosphate glyceronetransferase (rxn01333_c0), EC 2.2.1.2
   Glyceraldehyde3-phosphate + Sedoheptulose7-phosphate <-> D-fructose-6-phosphate + D-Erythrose4-phosphate  (cytosol)
   Genes: contig_16_310221_309580

19. beta-D-Fructose 6-phosphate:D-glyceraldehyde-3-phosphate glycolaldehyde transferase (rxn15271_c0), EC 2.2.1.1
   Glyceraldehyde3-phosphate + 6-O-phosphonato-beta-D-fructofuranose <-> D-Xylulose5-phosphate + D-Erythrose4-phosphate  (cytosol)
   Genes: contig_16_200785_198806

20. D-xylulose-5-phosphate:thiamin diphosphate glycolaldehydetransferase (rxn04676_c0), EC 2.2.1.1
   TPP + D-Xylulose5-phosphate <-> Glyceraldehyde3-phosphate + 2-(1,2-Dihydroxyethyl)-TPP  (cytosol)
   Genes: contig_16_200785_198806

21. Sedoheptulose-7-phosphate:D-glyceraldehyde-3-phosphate glycolaldehyde transferase (rxn15228_c0), EC 2.2.1.1
   Glyceraldehyde3-phosphate + Sedoheptulose7-phosphate <-> D-Xylulose5-phosphate + alpha-D-Ribose 5-phosphate  (cytosol)
   Genes: contig_16_200785_198806

22. D-ribose-5-phosphate aldose-ketose-isomerase (rxn15114_c0), EC 5.3.1.6
   alpha-D-Ribose 5-phosphate <-> D-Ribulose5-phosphate  (cytosol)

23. sedoheptulose-7-phosphate:D-glyceraldehyde-3-phosphate glycolaldehydetransferase (rxn15630_c0), EC 2.2.1.1
   Aminofructose 6-phosphate + alpha-D-Ribose 5-phosphate <-> Sedoheptulose7-phosphate + Iminoerythrose 4-phosphate  (cytosol)
   Genes: contig_16_200785_198806

24. D-Sedoheptulose-7-phosphate:thiamin diphosphate glycolaldehydetransferase (rxn04678_c0), EC 2.2.1.1
   TPP + Sedoheptulose7-phosphate <-> ribose-5-phosphate + 2-(1,2-Dihydroxyethyl)-TPP  (cytosol)
   Genes: contig_16_200785_198806

25. D-Sedoheptulose-7-phosphate:thiamin diphosphate glycolaldehydetransferase (rxn15640_c0), EC 2.2.1.1
   TPP + Sedoheptulose7-phosphate <-> 2-(1,2-Dihydroxyethyl)-TPP + alpha-D-Ribose 5-phosphate  (cytosol)
   Genes: contig_16_200785_198806